bin_197 (David-Lee86/min-com-choc): pyridoxal 5'-phosphate salvage I
Organism: an organism or community that the file does not name
6 reactions and 2 genes.

1. ATP:pyridoxal 5'-phosphotransferase (PYRAMKIN-RXN)
   ATP + pyridoxamine -> H+ + ADP + pyridoxamine 5'-phosphate  (cytosol)
   Genes: bin_197_contig5_262108_262926_+

2. Pyridoxamine-5'-phosphate:oxygen oxidoreductase (deaminating) (PMPOXI-RXN)
   dioxygen + H2O + pyridoxamine 5'-phosphate -> ammonium + hydrogen peroxide + pyridoxal 5'-phosphate  (cytosol)

3. ATP:pyridoxal 5'-phosphotransferase (PNKIN-RXN)
   ATP + pyridoxine -> H+ + ADP + pyridoxine 5'-phosphate  (cytosol)
   Genes: bin_197_contig5_262108_262926_+

4. Pyridoxine 5-phosphate:oxygen oxidoreductase (deaminating) (PNPOXI-RXN)
   dioxygen + pyridoxine 5'-phosphate -> hydrogen peroxide + pyridoxal 5'-phosphate  (cytosol)

5. Pyridoxine:NADP+ 4-oxidoreductase (PYRIDOXINE-4-DEHYDROGENASE-RXN)
   NADP+ + pyridoxine <-> H+ + NADPH + pyridoxal  (cytosol)
   Genes: bin_197_contig2_371165_372037_-

6. ATP:pyridoxal 5'-phosphotransferase (PYRIDOXKIN-RXN)
   pyridoxal + ATP -> pyridoxal 5'-phosphate + H+ + ADP  (cytosol)
   Genes: bin_197_contig5_262108_262926_+

Genes: bin_197_contig5_262108_262926_+, bin_197_contig2_371165_372037_-